One subsystem of EMBL GEMs Parapedobacter koreensis Jip14, a genome-scale metabolic model of Parapedobacter koreensis Jip14: 12 reactions and 16 genes.
The model file names no subsystems; reactions are grouped by the subsystem or pathway that their identifiers have in BiGG, VMH, KEGG or MetaCyc, so a group may be only a fragment of its pathway.

reaction | equation | compartment | EC | gene rule | PMID
Aspartate kinase | L-Aspartate + ATP <=> 4-Phospho-L-aspartate + ADP | cytosol | 2.7.2.4 | WP_090605268.1 or WP_090607012.1 | -
Aspartate-semialdehyde dehydrogenase | L-Aspartate 4-semialdehyde + Nicotinamide adenine dinucleotide phosphate + Phosphate <=> 4-Phospho-L-aspartate + H+ + Nicotinamide adenine dinucleotide phosphate - reduced | cytosol | 1.2.1.11 | WP_090608175.1 | -
L-allo-threonine dehydrogenase | L-Allo-threonine + Nicotinamide adenine dinucleotide phosphate <=> L-2-Amino-3-oxobutanoate + H+ + Nicotinamide adenine dinucleotide phosphate - reduced | cytosol | 1.1.1.381 | WP_090604299.1 | -
Homoserine dehydrogenase (NADPH) | L-Homoserine + Nicotinamide adenine dinucleotide phosphate <=> L-Aspartate 4-semialdehyde + H+ + Nicotinamide adenine dinucleotide phosphate - reduced | cytosol | 1.1.1.3 | WP_090604554.1 or WP_090607012.1 | -
Dihydrodipicolinate synthase | L-Aspartate 4-semialdehyde + Pyruvate => 2,3-Dihydrodipicolinate + H+ + 2 H2O | cytosol | - | WP_090602695.1 or WP_090603316.1 | -
Dihydrodipicolinate reductase (NADPH) | 2,3-Dihydrodipicolinate + H+ + Nicotinamide adenine dinucleotide phosphate - reduced => Nicotinamide adenine dinucleotide phosphate + 2,3,4,5-Tetrahydrodipicolinate | cytosol | 1.3.1.26 | WP_090602531.1 | -
Tetrahydrodipicolinate succinylase | H2O + Succinyl-CoA + 2,3,4,5-Tetrahydrodipicolinate => Coenzyme A + N-Succinyl-2-L-amino-6-oxoheptanedioate | cytosol | 2.3.1.117 | WP_090602170.1 | -
Succinyldiaminopimelate transaminase | 2-Oxoglutarate + N-Succinyl-LL-2,6-diaminoheptanedioate <=> L-Glutamate + N-Succinyl-2-L-amino-6-oxoheptanedioate | cytosol | 2.6.1.17 | WP_090602424.1 or WP_090604851.1 or WP_090605642.1 | -
Succinyl-diaminopimelate desuccinylase | H2O + N-Succinyl-LL-2,6-diaminoheptanedioate => LL-2,6-Diaminoheptanedioate + Succinate | cytosol | 3.5.1.18 | WP_090602731.1 | -
Diaminopimelate epimerase | LL-2,6-Diaminoheptanedioate <=> Meso-2,6-Diaminoheptanedioate | cytosol | 5.1.1.7 | WP_090607083.1 | -
Diaminopimelate decarboxylase | Meso-2,6-Diaminoheptanedioate + H+ => CO2 + L-Lysine | cytosol | 4.1.1.20 | WP_090605270.1 | -
Threonine synthase | H2O + O-Phospho-L-homoserine => Phosphate + L-Threonine | cytosol | 4.2.3.1 | WP_090607009.1 | -

Subsystem: Threonine and Lysine Metabolism